Sphingolipid metabolism in Escherichia coli KTE101
Subsystem of AGORA2 Escherichia coli KTE101, a genome-scale metabolic model of Escherichia coli KTE101, version 2.01. It holds 10 reactions and 7 genes.

1. N-Acetyl-D-galactosaminyl-(N-acetylneuraminyl)-D-galactosyl-D-glucosylceramide Hydrolase
   N-Acetyl-D-galactosaminyl-1,4-beta-N-acetylneuraminyl-2,3-alpha-D- galactosyl-1,4-beta-D-glucosylceramide + Water <=> N-acetylneuraminate + GA2  (cytosol)
   Genes: WP_000871512.1

2. (N-Acetylneuraminyl)-D-galactosyl-D-glucosylceramide hydrolase
   beta-D-Galactosyl-1,4-beta-D-glucosylceramide + N-acetylneuraminate <=> alpha-N-acetylneuraminosyl-(2->3)-beta-D-galactosyl-(1->4)-beta-D-glucosylceramide(1-) + Water  (cytosol)
   Genes: WP_000871512.1

3. beta-D-Galactosyl-1,4-beta-D-glucosylceramide galactohydrolase
   beta-D-Galactosyl-1,4-beta-D-glucosylceramide + Water <=> D-Galactose + D-glucosyl-N-acylsphingosine  (cytosol)
   Genes: WP_001594814.1 or A1WM_RS05260

4. beta-D-Galactosyl-1,4-beta-D-glucosylceramide galactohydrolase
   beta-D-Galactosyl-1,4-beta-D-glucosylceramide + Water <=> beta D-Galactose + D-glucosyl-N-acylsphingosine  (cytosol)
   Genes: A1WM_RS05260 or WP_001594814.1

5. Sialidase, Cytosol (Neu2)
   N-acetylneuraminosyl-D-galactosyl-N-acetyl-D-galactosaminyl-(N-acetylneuraminosyl)-D-galactosyl-D-glucosylceramide dianion + Water => N-acetylneuraminate + ganglioside GM1  (cytosol)
   Genes: WP_000871512.1

6. Serine C-Palmitoyltransferase, EC 2.3.1.50
   proton + Palmitoyl-CoA (n-C16:0CoA) + L-serine => (2S)-1-hydroxy-3-oxooctadecan-2-aminium + Carbon dioxide + Coenzyme A  (cytosol)
   Genes: WP_000184821.1

7. S-Adenosyl-L-Methionine:Methylethanolamine Phosphate N-Methyltransferase, EC 2.1.1.103
   N-methylethanolaminium phosphate(1-) + S-Adenosyl-L-methionine <=> Phosphodimethylethanolamine + S-Adenosyl-L-homocysteine + 2 proton  (cytosol)
   Genes: WP_000139048.1

8. S-Adenosyl-L-Methionine:Phosphodimethylethanolamine N-Methyltransferase, EC 2.1.1.103
   Phosphodimethylethanolamine + S-Adenosyl-L-methionine <=> S-Adenosyl-L-homocysteine + choline phosphate(1-)  (cytosol)
   Genes: WP_000139048.1

9. Sphingomyelin Phosphodiesterase, EC 3.1.4.12
   Water + sphingomyelin betaine => choline phosphate(1-) + N-acylsphingosine + proton  (cytosol)
   Genes: A1WM_RS07650

10. Sphingomyelin Synthase (Homo Sapiens)
   N-acylsphingosine + Phosphatidylcholine => diglyceride + sphingomyelin betaine  (cytosol)
   Genes: WP_000461661.1